One subsystem of MAGs_co_7478 (ParkinsonLab/ChickenGIT_modeling), a genome-scale metabolic model of an organism or community that the file does not name: 3 reactions and 2 genes.

reaction | equation | compartment | EC | gene rule | PMID
Formate:tetrahydrofolate ligase (ADP-forming) | ATP + Formate + Tetrahydrofolate → ADP + Phosphate + 10-Formyltetrahydrofolate | cytosol | 6.3.4.3 | MAGs_co_7478_fna201_1632_1 | -
5,10-Methenyltetrahydrofolate 5-hydrolase(decyclizing) | H2O + 5-10-Methenyltetrahydrofolate ⇌ H+ + 10-Formyltetrahydrofolate | cytosol | 3.5.4.9 | MAGs_co_7478_fna82_2015_2827 | -
5,10-methylenetetrahydrofolate:NADP+ oxidoreductase | NADP + 5-10-Methylenetetrahydrofolate ⇌ NADPH + 5-10-Methenyltetrahydrofolate | cytosol | 1.5.1.5 | MAGs_co_7478_fna82_2015_2827 | -

Genes: MAGs_co_7478_fna201_1632_1, MAGs_co_7478_fna82_2015_2827

Subsystem: reductive acetyl coenzyme A pathway I (homoacetogenic bacteria)